One subsystem of AGORA2 Acinetobacter baumannii OIFC180, a genome-scale metabolic model of Acinetobacter baumannii OIFC180, version 2.01: 12 reactions and 11 genes.

1. adenylsuccinate lyase, EC 4.3.2.2
   N6-(1,2-Dicarboxyethyl)-AMP <=> AMP + Fumarate  (cytosol)
   Genes: ACIN5180_RS16850

2. adenylosuccinate lyase, EC 4.3.2.2
   (S)-2-[5-Amino-1-(5-phospho-D-ribosyl)imidazole-4-carboxamido]succinate <=> 5-Amino-1-(5-Phospho-D-ribosyl)imidazole-4-carboxamide + Fumarate  (cytosol)
   Genes: ACIN5180_RS16850

3. Phosphoribosylaminoimidazolecarboxamide Formyltransferase, EC 2.1.2.3
   10-Formyltetrahydrofolate + 5-Amino-1-(5-Phospho-D-ribosyl)imidazole-4-carboxamide <=> 5-Formamido-1-(5-phospho-D-ribosyl)imidazole-4-carboxamide + 5,6,7,8-Tetrahydrofolate  (cytosol)
   Genes: 903903.3.2104_12.peg

4. IMP Cyclohydrolase, EC 2.1.2.3, 3.5.4.10
   Water + IMP <=> 5-Formamido-1-(5-phospho-D-ribosyl)imidazole-4-carboxamide  (cytosol)
   Genes: 903903.3.2104_12.peg

5. Glutamine Phosphoribosyldiphosphate Amidotransferase, EC 2.4.2.14
   L-glutamine + Water + 5-Phospho-alpha-D-ribose 1-diphosphate => L-glutamate + Diphosphate + 5-Phospho-beta-D-ribosylamine  (cytosol)
   Genes: 903903.3.835.peg

6. phosphoribosylglycinamide synthetase, EC 6.3.4.13
   ATP + Glycine + 5-Phospho-beta-D-ribosylamine => ADP + N1-(5-Phospho-D-ribosyl)glycinamide + proton + hydrogenphosphate  (cytosol)
   Genes: 903903.3.2103.peg

7. phosphoribosylglycinamide formyltransferase, irreversible, EC 2.1.2.2
   10-Formyltetrahydrofolate + N1-(5-Phospho-D-ribosyl)glycinamide => N2-Formyl-N1-(5-phospho-D-ribosyl)glycinamide + proton + 5,6,7,8-Tetrahydrofolate  (cytosol)
   Genes: 903903.3.1876_4.peg or 903903.3.669_3.peg

8. Phosphoribosylformylglycinamidine Synthase, EC 6.3.5.3
   ATP + N2-Formyl-N1-(5-phospho-D-ribosyl)glycinamide + L-glutamine + Water => ADP + 2-(Formamido)-N1-(5-phospho-D-ribosyl)acetamidine + L-glutamate + proton + hydrogenphosphate  (cytosol)
   Genes: 903903.3.647_5_6.peg or 903903.3.647_5_6.peg

9. phosphoribosylaminoimidazole synthase, EC 6.3.3.1
   ATP + 2-(Formamido)-N1-(5-phospho-D-ribosyl)acetamidine => ADP + 5-amino-1-(5-phospho-D-ribosyl)imidazole + 2 proton + hydrogenphosphate  (cytosol)
   Genes: 903903.3.668_8.peg

10. Phosphoribosylaminoimidazole carboxylase, EC 4.1.1.21
   5-amino-1-(5-phospho-D-ribosyl)imidazole + ATP + Bicarbonate => 5-amino-1-(5-phospho-D-ribosyl)imidazole-4-carboxylate + ADP + proton + hydrogenphosphate  (cytosol)
   Genes: 903903.3.948_9.peg

11. phosphoribosylaminoimidazolesuccinocarboxamide synthase, EC 6.3.2.6
   5-amino-1-(5-phospho-D-ribosyl)imidazole-4-carboxylate + L-aspartate + ATP => (S)-2-[5-Amino-1-(5-phospho-D-ribosyl)imidazole-4-carboxamido]succinate + ADP + proton + hydrogenphosphate  (cytosol)
   Genes: 903903.3.3244_10.peg

12. GAR transformylase-T, EC 2.1.2.-
   ATP + Formate + N1-(5-Phospho-D-ribosyl)glycinamide => ADP + N2-Formyl-N1-(5-phospho-D-ribosyl)glycinamide + proton + hydrogenphosphate  (cytosol)
   Genes: ACIN5180_RS14395

Genes: ACIN5180_RS16850, 903903.3.2104_12.peg, 903903.3.948_9.peg, 903903.3.1876_4.peg, 903903.3.669_3.peg, ACIN5180_RS14395, 903903.3.835.peg, 903903.3.2103.peg, 903903.3.668_8.peg, 903903.3.3244_10.peg, 903903.3.647_5_6.peg

Subsystem: Purine synthesis